Histidine metabolism - Legionella pneumophila Paris (serogroup 1)
KEGG pathway lpp00340
Organism: Legionella pneumophila Paris (serogroup 1) (Prokaryotes > Bacteria > other Gammaproteobacteria > Legionella)
Genes are placed on KEGG's reference pathway by orthology. The organism may not use every step.
Class: Metabolism > Amino acid metabolism

[Histidine biosynthesis, PRPP => histidine (module M00026, complete in this genome)]
1. 5-Phospho-alpha-D-ribose 1-diphosphate <=> 1-(5-Phospho-D-ribosyl)-ATP. 1-(5-Phospho-D-ribosyl)-ATP + Diphosphate <=> ATP + 5-Phospho-alpha-D-ribose 1-diphosphate (R01071, EC 2.4.2.17). Catalysed by ATP phosphoribosyltransferase: hisG (lpp1202).
2. 1-(5-Phospho-D-ribosyl)-ATP => Phosphoribosyl-AMP. 1-(5-Phospho-D-ribosyl)-ATP + H2O <=> Phosphoribosyl-AMP + Diphosphate (R04035, EC 3.6.1.31). Catalysed by phosphoribosyl-AMP cyclohydrolase / phosphoribosyl-ATP pyrophosphohydrolase: hisI (lpp1195).
3. Phosphoribosyl-AMP => 5-(5-Phospho-D-ribosylaminoformimino)-1-(5-phosphoribosyl)-imidazole-4-carboxamide. Phosphoribosyl-AMP + H2O <=> 5-(5-Phospho-D-ribosylaminoformimino)-1-(5-phosphoribosyl)-imidazole-4-carboxamide (R04037, EC 3.5.4.19). Catalysed by phosphoribosyl-AMP cyclohydrolase / phosphoribosyl-ATP pyrophosphohydrolase: hisI.
4. 5-(5-Phospho-D-ribosylaminoformimino)-1-(5-phosphoribosyl)-imidazole-4-carboxamide <=> N-(5'-Phospho-D-1'-ribulosylformimino)-5-amino-1-(5''-phospho-D-ribosyl)-4-imidazolecarboxamide (R04640, EC 5.3.1.16). Catalysed by phosphoribosylformimino-5-aminoimidazole carboxamide ribotide isomerase: hisA (lpp1197).
5. N-(5'-Phospho-D-1'-ribulosylformimino)-5-amino-1-(5''-phospho-D-ribosyl)-4-imidazolecarboxamide => D-erythro-1-(Imidazol-4-yl)glycerol 3-phosphate. N-(5'-Phospho-D-1'-ribulosylformimino)-5-amino-1-(5''-phospho-D-ribosyl)-4-imidazolecarboxamide + L-Glutamine <=> D-erythro-1-(Imidazol-4-yl)glycerol 3-phosphate + 1-(5'-Phosphoribosyl)-5-amino-4-imidazolecarboxamide + L-Glutamate (R04558, EC 4.3.2.10). Catalysed by imidazole glycerol-phosphate synthase subunit HisF: hisF (lpp0815), hisF (lpp1196); imidazole glycerol-phosphate synthase subunit HisH: hisH (lpp0816), hisH (lpp1198).
6. D-erythro-1-(Imidazol-4-yl)glycerol 3-phosphate => 3-(Imidazol-4-yl)-2-oxopropyl phosphate. D-erythro-1-(Imidazol-4-yl)glycerol 3-phosphate <=> 3-(Imidazol-4-yl)-2-oxopropyl phosphate + H2O (R03457, EC 4.2.1.19). Catalysed by imidazoleglycerol-phosphate dehydratase / histidinol-phosphatase: hisB (lpp1199).
7. 3-(Imidazol-4-yl)-2-oxopropyl phosphate <=> L-Histidinol phosphate. L-Histidinol phosphate + 2-Oxoglutarate <=> 3-(Imidazol-4-yl)-2-oxopropyl phosphate + L-Glutamate (R03243, EC 2.6.1.9). Catalysed by histidinol-phosphate aminotransferase: hisC (lpp1200), hisC (lpp1979).
8. L-Histidinol phosphate => L-Histidinol. L-Histidinol phosphate + H2O <=> L-Histidinol + Orthophosphate (R03013, EC 3.1.3.15). Catalysed by imidazoleglycerol-phosphate dehydratase / histidinol-phosphatase: hisB.
9. L-Histidinol => L-Histidinal. L-Histidinol + NAD+ <=> L-Histidinal + NADH + H+ (R03012, EC 1.1.1.23). Catalysed by histidinol dehydrogenase: hisD (lpp1201).
10. L-Histidinal => L-Histidine. L-Histidinal + H2O + NAD+ <=> L-Histidine + NADH + H+ (R01163, EC 1.1.1.23). Catalysed by histidinol dehydrogenase: hisD.

[Histidine degradation, histidine => N-formiminoglutamate => glutamate (module M00045, complete in this genome)]
1. L-Histidine => Urocanate. L-Histidine <=> Urocanate + Ammonia (R01168, EC 4.3.1.3). Catalysed by histidine ammonia-lyase: hutH (lpp1335).
2. Urocanate => 4-Imidazolone-5-propanoate. 4-Imidazolone-5-propanoate <=> Urocanate + H2O (R02914, EC 4.2.1.49). Catalysed by urocanate hydratase: hutU (lpp1334).
3. 4-Imidazolone-5-propanoate => N-Formimino-L-glutamate. 4-Imidazolone-5-propanoate + H2O <=> N-Formimino-L-glutamate (R02288, EC 3.5.2.7). Catalysed by imidazolonepropionase: hutI (lpp0766).
4. N-Formimino-L-glutamate => N-Formyl-L-glutamate. Reaction R02286. No gene is listed for this step.
5. N-Formyl-L-glutamate => L-Glutamate. Reaction R00525. No gene is listed for this step.
Alternative to steps 4-5: N-Formimino-L-glutamate => L-Glutamate. N-Formimino-L-glutamate + H2O <=> L-Glutamate + Formamide (R02285, EC 3.5.3.8). Catalysed by formiminoglutamase: hutG (lpp0764).

[Modules complete in this genome]
Histidine biosynthesis, PRPP => histidine (M00026)
Histidine degradation, histidine => N-formiminoglutamate => glutamate (M00045)
